Pathway: Carbapenem biosynthesis - Salmonella enterica subsp. enterica serovar Typhi Ty21a
KEGG pathway sent00332
Organism: Salmonella enterica subsp. enterica serovar Typhi Ty21a (Prokaryotes > Bacteria > Enterobacteria > Salmonella)
Projected from a reference pathway through KEGG orthologs, so not all of it need apply to this organism.
Class: Metabolism > Biosynthesis of other secondary metabolites

Carbapenems are broad-spectrum beta-lactam antibiotics, which are often considered as the antibiotics of last resort. A naturally occurring carbapenem, thienamycin, was first discovered in Streptomyces cattleya. This diagram shows how a simple carbapenem, carbapenem-3-carboxylate, is synthesized from malonyl-CoA and pyrroline-5-carboxylate. For structurally complex carbapenems, such as thienamycin, olivanic acid, epi-thienamycin and carbapenems of the OA-6129 group, uncertainty remains about the mechanism and timing for the inversion of the C-5 carbapenam bridgehead, the desaturation of the C-2/C-3 bond and the attachment of the C-2 and C-6 side chains.

Reactions
  L-Glutamate => L-Glutamyl 5-phosphate. ATP + L-Glutamate <=> ADP + L-Glutamyl 5-phosphate (R00239, EC 2.7.2.11). Catalysed by glutamate 5-kinase: TY21A_12840.
  L-Glutamyl 5-phosphate => L-Glutamate 5-semialdehyde. L-Glutamate 5-semialdehyde + Orthophosphate + NADP+ <=> L-Glutamyl 5-phosphate + NADPH + H+ (R03313, EC 1.2.1.41). Catalysed by glutamate-5-semialdehyde dehydrogenase: proA (TY21A_12835).
